Cardiolipin Biosynthesis CL(i-13:0/i-15:0/a-17:0/i-16:0) (SMP0057925, PW058850)

Organism: Homo sapiens
Category: Disease

Reactions:
1. NADH + Dihydroxyacetone phosphate + Hydrogen Ion => NAD + Glycerol 3-phosphate; catalysed by Glycerol-3-phosphate dehydrogenase [NAD(+)], cytoplasmic (GPD1)
2. Isotridecanoyl-CoA + Glycerol 3-phosphate => Coenzyme A + LPA(i-13:0/0:0); catalysed by Glycerol-3-phosphate acyltransferase 1, mitochondrial (GPAM)
3. LPA(i-13:0/0:0) + Isopentadecanoyl-CoA => Coenzyme A + PA(i-13:0/i-15:0); catalysed by 1-acyl-sn-glycerol-3-phosphate acyltransferase epsilon (AGPAT5)
4. PA(i-13:0/i-15:0) + Cytidine triphosphate => CDP-DG(i-13:0/i-15:0) + Pyrophosphate; catalysed by Phosphatidate cytidylyltransferase 2 (CDS2); EC 2.7.7.41
5. CDP-DG(i-13:0/i-15:0) + Glycerol 3-phosphate => Cytidine monophosphate + PGP(i-13:0/i-15:0); catalysed by CDP-diacylglycerol--glycerol-3-phosphate 3-phosphatidyltransferase, mitochondrial (PGS1); EC 2.7.8.5
6. Water + PGP(i-13:0/i-15:0) => PG(i-13:0/i-15:0) + Phosphate; catalysed by Phosphatidylglycerophosphatase and protein-tyrosine phosphatase 1 (PTPMT1)
7. PG(i-13:0/i-15:0) + CDP-DG(a-17:0/i-16:0) => Cytidine monophosphate + CL(i-13:0/i-15:0/a-17:0/i-16:0); catalysed by Cardiolipin synthase (CRLS1)

Linked pathways:
Glycolysis via Dihydroxyacetone phosphate

Proteins:
Phosphatidate cytidylyltransferase 2 (CDS2, O95674); Cardiolipin synthase (CRLS1, Q9UJA2); CDP-diacylglycerol--glycerol-3-phosphate 3-phosphatidyltransferase, mitochondrial (PGS1, Q32NB8); Glycerol-3-phosphate acyltransferase 1, mitochondrial (GPAM, Q9HCL2); Glycerol-3-phosphate dehydrogenase [NAD(+)], cytoplasmic (GPD1, P21695); Phosphatidylglycerophosphatase and protein-tyrosine phosphatase 1 (PTPMT1, Q8WUK0); 1-acyl-sn-glycerol-3-phosphate acyltransferase epsilon (AGPAT5, Q9NUQ2)

Metabolites:
CDP-DG(a-17:0/i-16:0); CDP-DG(i-13:0/i-15:0); CL(i-13:0/i-15:0/a-17:0/i-16:0); Coenzyme A; Cytidine monophosphate; Cytidine triphosphate; Dihydroxyacetone phosphate; Glycerol 3-phosphate; Hydrogen Ion; Isopentadecanoyl-CoA; Isotridecanoyl-CoA; LPA(i-13:0/0:0); NAD; NADH; PA(i-13:0/i-15:0); PG(i-13:0/i-15:0); PGP(i-13:0/i-15:0); Phosphate; Pyrophosphate; Water

Description:
Cardiolipin (CL) is an important component of the inner mitochondrial membrane where it constitutes about 20% of the total lipid composition. It is essential for the optimal function of numerous enzymes that are involved in mitochondrial energy metabolism. (Wikipedia) Cardiolipin biosynthesis occurs mainly in the mitochondria, but there also exists an alternative synthesis route for CDP-diacylglycerol that takes place in the endoplasmic reticulum. This second route may supplement this pathway. All membrane-localized enzymes are coloured dark green in the image. First, dihydroxyacetone phosphate (or glycerone phosphate) from glycolysis is used by the cytosolic enzyme glycerol-3-phosphate dehydrogenase [NAD(+)] to synthesize sn-glycerol 3-phosphate. Second, the mitochondrial outer membrane enzyme glycerol-3-phosphate acyltransferase esterifies an acyl-group to the sn-1 position of sn-glycerol 3-phosphate to form 1-acyl-sn-glycerol 3-phosphate (lysophosphatidic acid or LPA). Third, the enzyme 1-acyl-sn-glycerol-3-phosphate acyltransferase converts LPA into phosphatidic acid (PA or 1,2-diacyl-sn-glycerol 3-phosphate) by esterifying an acyl-group to the sn-2 position of the glycerol backbone. PA is then transferred to the inner mitochondrial membrane to continue cardiolipin synthesis. Fourth, magnesium-dependent phosphatidate cytidylyltransferase catalyzes the conversion of PA into CDP-diacylglycerol. Fifth, CDP-diacylglycerol--glycerol-3-phosphate 3-phosphatidyltransferase synthesizes phosphatidylglycerophosphate (PGP). Sixth, phosphatidylglycerophosphatase and protein-tyrosine phosphatase dephosphorylates PGP to form phosphatidylglycerol (PG). Last, cardiolipin synthase catalyzes the synthesis of cardiolipin by transferring a phosphatidyl group from a second CDP-diacylglycerol to PG. It requires a divalent metal cation cofactor. Newly synthesized cardiolipins undergo remodeling, a process carried out by the enzyme tafazzin. A mutated tafazzin gene disrupts this post-synthetic remodeling and causes Barth syndrome (BTHS), an X-linked human disease (PMID: 16973164). BTHS patients seem to lack acyl specificity and consequently, many potential cardiolipin species can exist (PMID: 16226238).

References:
PMID 16678169, PMID 21173190, PMID 22409430, PMID 18238778, PMID 16460752, PMID 24549054, PMID 7772607, PMID 14702039, PMID 17974005